KBase model GCF_000020165.1: Lysine biosynthesis
Organism: Clostridium botulinum B str. Eklund 17B (NRP)
11 reactions and 9 genes.
The model file names no subsystems; reactions are grouped by the subsystem or pathway that their identifiers have in BiGG, VMH, KEGG or MetaCyc, so a group may be only a fragment of its pathway.

1. Acetyl-L,L-diaminopimelate aminotransferase, EC 2.6.1.-
   2-Oxoglutarate + N-acetyl-LL-2,6-diaminopimelate <=> L-Glutamate + L-2-Acetamido-6-oxopimelate  (cytosol)
   Genes: CLL_RS29595

2. Acetyl-CoA:L-2,3,4,5-tetrahydrodipicolinate N2-acetyltransferase, EC 2.3.1.89
   H2O + Acetyl-CoA + tetrahydrodipicolinate <=> CoA + L-2-Acetamido-6-oxopimelate  (cytosol)
   Genes: CLL_RS29600

3. N6-Acetyl-LL-2,6-diaminoheptanedioate amidohydrolase, EC 3.5.1.47
   H2O + N-acetyl-LL-2,6-diaminopimelate <=> Acetate + LL-2,6-Diaminopimelate  (cytosol)
   Genes: CLL_RS24575 and CLL_RS31345

4. LL-2,6-Diaminoheptanedioate 2-epimerase, EC 5.1.1.7
   LL-2,6-Diaminopimelate <=> meso-2,6-Diaminopimelate  (cytosol)
   Genes: CLL_RS29270

5. UDP-N-acetylmuramoyl-L-alanyl-D-glutamate:(L)-meso-2,6-diaminoheptanedioate gamma-ligase (ADP-forming), EC 6.3.2.13
   ATP + meso-2,6-Diaminopimelate + UDP-N-acetylmuramoyl-L-alanyl-D-glutamate => ADP + Phosphate + H+ + UDP-N-acetylmuramoyl-L-alanyl-D-gamma-glutamyl-meso-2-6-diaminopimelate  (cytosol)
   Genes: CLL_RS29355

6. UDP-N-acetylmuramoyl-L-alanyl-D-glutamyl-meso-2,6-diaminoheptanedioate:D-alanyl-D-alanine ligase(ADP-forming), EC 6.3.2.10, 6.3.2.15
   ATP + Ala-Ala + UDP-N-acetylmuramoyl-L-alanyl-D-gamma-glutamyl-meso-2-6-diaminopimelate => ADP + Phosphate + H+ + UDP-N-acetylmuramoyl-L-alanyl-D-glutamyl-6-carboxy-L-lysyl-D-alanyl- D-alanine  (cytosol)

7. meso-2,6-diaminoheptanedioate:NADP+ oxidoreductase (deaminating), EC 1.4.1.16
   H2O + NADP + meso-2,6-Diaminopimelate <=> NADPH + NH3 + H+ + L-2-Amino-6-oxopimelate  (cytosol)
   Genes: CLL_RS31960

8. rxn03012, EC 3.5.99.-
   L-2-Amino-6-oxopimelate => H2O + H+ + tetrahydrodipicolinate  (cytosol)

9. meso-2,6-diaminoheptanedioate carboxy-lyase (L-lysine-forming), EC 4.1.1.20
   H+ + meso-2,6-Diaminopimelate => CO2 + L-Lysine  (cytosol)
   Genes: CLL_RS33350

10. acetyl-CoA:2-oxoglutarate C-acetyltransferase (thioester-hydrolysing, carboxymethyl forming), EC 2.3.3.14, 4.1.3.21
   H2O + Acetyl-CoA + 2-Oxoglutarate => CoA + H+ + Homocitrate  (cytosol)
   Genes: CLL_RS18205

11. 2,3,4,5-Tetrahydrodipicolinate:NADP+ oxidoreductase, EC 1.3.1.26
   NADPH + H+ + Dihydrodipicolinate => NADP + tetrahydrodipicolinate  (cytosol)